# Fatty acid degradation - Bacillus velezensis FZB42
KEGG pathway bay00071
Organism: Bacillus velezensis FZB42 (Prokaryotes > Bacteria > Bacilli > Bacillus)
Genes are placed on KEGG's reference pathway by orthology. The organism may not use every step.
Class: Metabolism > Lipid metabolism

beta-Oxidation (module M00087, partly present)
1) Palmitoyl-CoA => trans-Hexadec-2-enoyl-CoA. Reaction R01279. No gene is listed for this step.
2) trans-Hexadec-2-enoyl-CoA <=> (S)-3-Hydroxyhexadecanoyl-CoA. (S)-3-Hydroxyhexadecanoyl-CoA <=> trans-Hexadec-2-enoyl-CoA + H2O (R04738, EC 4.2.1.17). Catalysed by enoyl-CoA hydratase: RBAM_025600.
3) (S)-3-Hydroxyhexadecanoyl-CoA <=> 3-Oxopalmitoyl-CoA. (S)-3-Hydroxyhexadecanoyl-CoA + NAD+ <=> 3-Oxopalmitoyl-CoA + NADH + H+ (R04737, EC 1.1.1.35). Catalysed by 3-hydroxyacyl-CoA dehydrogenase: RBAM_029920.
4) 3-Oxopalmitoyl-CoA <=> Tetradecanoyl-CoA + Acetyl-CoA. Tetradecanoyl-CoA + Acetyl-CoA <=> CoA + 3-Oxopalmitoyl-CoA (R03991, EC 2.3.1.16). Catalysed by acetyl-CoA acyltransferase: RBAM_029910.
5) Tetradecanoyl-CoA => trans-Tetradec-2-enoyl-CoA. Reaction R03990. No gene is listed for this step.
6) trans-Tetradec-2-enoyl-CoA <=> (S)-3-Hydroxytetradecanoyl-CoA. (S)-3-Hydroxytetradecanoyl-CoA <=> trans-Tetradec-2-enoyl-CoA + H2O (R04740, EC 4.2.1.17). Catalysed by enoyl-CoA hydratase: RBAM_025600.
7) (S)-3-Hydroxytetradecanoyl-CoA <=> 3-Oxotetradecanoyl-CoA. (S)-3-Hydroxytetradecanoyl-CoA + NAD+ <=> 3-Oxotetradecanoyl-CoA + NADH (R04739, EC 1.1.1.35). Catalysed by 3-hydroxyacyl-CoA dehydrogenase: RBAM_029920.
8) 3-Oxotetradecanoyl-CoA <=> Lauroyl-CoA + Acetyl-CoA. Lauroyl-CoA + Acetyl-CoA <=> CoA + 3-Oxotetradecanoyl-CoA (R03858, EC 2.3.1.16). Catalysed by acetyl-CoA acyltransferase: RBAM_029910.
9) Lauroyl-CoA => 2-trans-Dodecenoyl-CoA. Reaction R03857. No gene is listed for this step.
10) 2-trans-Dodecenoyl-CoA <=> (S)-3-Hydroxydodecanoyl-CoA. (S)-3-Hydroxydodecanoyl-CoA <=> 2-trans-Dodecenoyl-CoA + H2O (R04170, EC 4.2.1.17). Catalysed by enoyl-CoA hydratase: RBAM_025600.
11) (S)-3-Hydroxydodecanoyl-CoA <=> 3-Oxododecanoyl-CoA. (S)-3-Hydroxydodecanoyl-CoA + NAD+ <=> 3-Oxododecanoyl-CoA + NADH + H+ (R04741, EC 1.1.1.35). Catalysed by 3-hydroxyacyl-CoA dehydrogenase: RBAM_029920.
12) 3-Oxododecanoyl-CoA <=> Decanoyl-CoA + Acetyl-CoA. Decanoyl-CoA + Acetyl-CoA <=> CoA + 3-Oxododecanoyl-CoA (R04742, EC 2.3.1.16). Catalysed by acetyl-CoA acyltransferase: RBAM_029910.
13) Decanoyl-CoA => trans-Dec-2-enoyl-CoA. Reaction R04754. No gene is listed for this step.
14) trans-Dec-2-enoyl-CoA <=> (S)-Hydroxydecanoyl-CoA. (S)-Hydroxydecanoyl-CoA <=> trans-Dec-2-enoyl-CoA + H2O (R04744, EC 4.2.1.17). Catalysed by enoyl-CoA hydratase: RBAM_025600.
15) (S)-Hydroxydecanoyl-CoA <=> 3-Oxodecanoyl-CoA. (S)-Hydroxydecanoyl-CoA + NAD+ <=> 3-Oxodecanoyl-CoA + NADH + H+ (R04743, EC 1.1.1.35). Catalysed by 3-hydroxyacyl-CoA dehydrogenase: RBAM_029920.
16) 3-Oxodecanoyl-CoA <=> Octanoyl-CoA + Acetyl-CoA. Octanoyl-CoA + Acetyl-CoA <=> CoA + 3-Oxodecanoyl-CoA (R03778, EC 2.3.1.16). Catalysed by acetyl-CoA acyltransferase: RBAM_029910.
17) Octanoyl-CoA => trans-Oct-2-enoyl-CoA. Reaction R03777. No gene is listed for this step.
18) trans-Oct-2-enoyl-CoA <=> (S)-3-Hydroxyoctanoyl-CoA. (S)-3-Hydroxyoctanoyl-CoA <=> trans-Oct-2-enoyl-CoA + H2O (R04746, EC 4.2.1.17). Catalysed by enoyl-CoA hydratase: RBAM_025600.
19) (S)-3-Hydroxyoctanoyl-CoA <=> 3-Oxooctanoyl-CoA. (S)-3-Hydroxyoctanoyl-CoA + NAD+ <=> 3-Oxooctanoyl-CoA + NADH + H+ (R04745, EC 1.1.1.35). Catalysed by 3-hydroxyacyl-CoA dehydrogenase: RBAM_029920.
20) 3-Oxooctanoyl-CoA <=> Hexanoyl-CoA + Acetyl-CoA. Hexanoyl-CoA + Acetyl-CoA <=> CoA + 3-Oxooctanoyl-CoA (R04747, EC 2.3.1.16). Catalysed by acetyl-CoA acyltransferase: RBAM_029910.
21) Hexanoyl-CoA => trans-Hex-2-enoyl-CoA. Reaction R04751. No gene is listed for this step.
22) trans-Hex-2-enoyl-CoA <=> (S)-Hydroxyhexanoyl-CoA. Reaction R04749. No gene is listed for this step.
23) (S)-Hydroxyhexanoyl-CoA <=> 3-Oxohexanoyl-CoA. (S)-Hydroxyhexanoyl-CoA + NAD+ <=> 3-Oxohexanoyl-CoA + NADH + H+ (R04748, EC 1.1.1.35). Catalysed by 3-hydroxyacyl-CoA dehydrogenase: RBAM_029920.
24) 3-Oxohexanoyl-CoA <=> Butanoyl-CoA + Acetyl-CoA. Acetyl-CoA + Butanoyl-CoA <=> CoA + 3-Oxohexanoyl-CoA (R01177, EC 2.3.1.16, 2.3.1.9). Catalysed by acetyl-CoA C-acetyltransferase: RBAM_010530, RBAM_022450; acetyl-CoA acyltransferase: RBAM_029910.
25) Butanoyl-CoA => Crotonoyl-CoA. Reaction R01175. No gene is listed for this step.
26) Crotonoyl-CoA <=> (S)-3-Hydroxybutanoyl-CoA. (S)-3-Hydroxybutanoyl-CoA <=> Crotonoyl-CoA + H2O (R03026, EC 4.2.1.17). Catalysed by enoyl-CoA hydratase: RBAM_025600.
27) (S)-3-Hydroxybutanoyl-CoA <=> Acetoacetyl-CoA. (S)-3-Hydroxybutanoyl-CoA + NAD+ <=> Acetoacetyl-CoA + NADH + H+ (R01975, EC 1.1.1.35). Catalysed by 3-hydroxyacyl-CoA dehydrogenase: RBAM_029920.
28) Acetoacetyl-CoA <=> Acetyl-CoA. 2 Acetyl-CoA <=> CoA + Acetoacetyl-CoA (R00238, EC 2.3.1.16, 2.3.1.9). Catalysed by acetyl-CoA C-acetyltransferase: RBAM_010530, RBAM_022450; acetyl-CoA acyltransferase: RBAM_029910.

Further reactions
* Hexadecanoic acid <=> Palmitoyl-CoA. ATP + Hexadecanoic acid + CoA <=> AMP + Palmitoyl-CoA + Diphosphate (R01280, EC 6.2.1.3). Catalysed by long-chain-fatty-acid---CoA ligase: RBAM_010470, RBAM_025620.
* Primary alcohol <=> Aldehyde. Primary alcohol + NAD+ <=> Aldehyde + NADH + H+ (R00623, EC 1.1.1.1). Catalysed by S-(hydroxymethyl)glutathione dehydrogenase / alcohol dehydrogenase: RBAM_003560, RBAM_005890; alcohol dehydrogenase, propanol-preferring: adhP (RBAM_017440).
* Aldehyde <=> Fatty acid. Aldehyde + NAD+ + H2O <=> Fatty acid + NADH + H+ (R00631, EC 1.2.1.3). Catalysed by aldehyde dehydrogenase (NAD+): RBAM_019060, RBAM_026600, RBAM_036890.
* Fatty acid => alpha-Hydroxy fatty acid. [Reduced NADPH---hemoprotein reductase] + Fatty acid + Oxygen <=> alpha-Hydroxy fatty acid + [Oxidized NADPH---hemoprotein reductase] + H2O (R04121, EC 1.14.14.1). Catalysed by cytochrome P450 / NADPH-cytochrome P450 reductase: RBAM_007390, RBAM_024260.

Modules complete in this genome
* beta-Oxidation, acyl-CoA synthesis (M00086)
